One subsystem of filtered-Reactions.tbl (DriesClose/Validation-PaRMMoSaHN), a genome-scale metabolic model of an organism or community that the file does not name: 5 reactions and 6 genes.

1. glycerol hydro-lyase (3-hydroxypropanal-forming), EC 4.2.1.30
   Glycerol -> H2O + 3-Hydroxypropanal  (cytosol)
   Genes: KMAKEL_02475
   KEGG R01047; MetaNetX MNXR100324

2. propane-1,3-diol:NAD+ 1-oxidoreductase, EC 1.1.1.202
   NAD + 1,3-Propanediol <-> H+ + NADH + 3-Hydroxypropanal  (cytosol)
   Genes: KMAKEL_07150 or KMAKEL_11665 or KMAKEL_13690 or KMAKEL_18435 or KMAKEL_18440
   KEGG R03119; MetaNetX MNXR94691

3. Glycerol hydro-lyase, EC 4.2.1.30
   Glycerol -> H2O + Lactaldehyde  (cytosol)
   Genes: KMAKEL_02475

4. Propane-1,3-diol:NAD+ 1-oxidoreductase, EC 1.1.1.1
   H+ + NADH + Propanal <-> NAD + Optal  (cytosol)
   Genes: KMAKEL_07150 or KMAKEL_11665 or KMAKEL_13690 or KMAKEL_18435 or KMAKEL_18440
   KEGG R02377; MetaNetX MNXR95727

5. Glycerol hydro-lyase, EC 4.2.1.30
   Glycerol -> H2O + D-Lactaldehyde  (cytosol)
   Genes: KMAKEL_02475

Subsystem: glycerol degradation III